PlantCoreMetabolism v2.0.0 (ljs1002/A-role-for-fermentation-in-aerobic-conditions-as-revealed-by-computational-analysis): formylTHFbiosynthesisI, formylTHFbiosynthesisII, folatetransformations, glycinebiosynthesisI, purinedegradationII(anaerobic), folatepolyglutamylationI, photorespiration
Organism: an organism or community that the file does not name
3 reactions.

reaction | equation | compartment | EC | gene rule | PMID
GLYOHMETRANS-RXN:NIL | L-Serine + Tetrahydrofolate ⇌ Glycine + H2O + METHYLENE-THF | cytoplasm | 2.1.2.1 | - | -
GLYOHMETRANS-RXN:NIL | L-Serine + Tetrahydrofolate ⇌ H2O + METHYLENE-THF + Glycine | mitochondrion | 2.1.2.1 | - | -
GLYOHMETRANS-RXN:NIL | Tetrahydrofolate + L-Serine ⇌ Glycine + H2O + METHYLENE-THF | plastid | 2.1.2.1 | - | -